One subsystem of Gut microbiome atlas model msp_0687, a genome-scale metabolic model of Prevotella sp. UBA630 (metagenomic species pangenome msp_0687): 3 reactions.
The model file names no subsystems; reactions are grouped by the subsystem or pathway that their identifiers have in BiGG, VMH, KEGG or MetaCyc, so a group may be only a fragment of its pathway.

reaction | equation | compartment | EC | gene rule | PMID
ATP:lipoate adenylyltransferase | ATP + H+ + Lipoate <=> PPi + Lipoyl-AMP | cytosol | 2.7.7.63 | - | -
rxn07585 | Lipoyl-AMP + Apoprotein => AMP + H+ + Protein N6-(lipoyl)lysine | cytosol | 2.7.7.63 | - | -
protein N6-(octanoyl)lysine:sulfur sulfurtransferase | 2 S-Adenosyl-L-methionine + 2 S + Protein N6-(octanoyl)lysine => 2 L-Methionine + 2 5'-Deoxyadenosine + Protein N6-(lipoyl)lysine | cytosol | 2.8.1.8 | - | -

Subsystem: Lipoic acid metabolism